Citric acid cycle in Enterococcus faecalis B1532
Subsystem of AGORA2 Enterococcus faecalis B1532, a genome-scale metabolic model of Enterococcus faecalis B1532, version 2.01. It holds 4 reactions and 6 genes.

1. Citrate Lyase (CITL), EC 4.1.3.6
   Citrate => Acetate + Oxaloacetate  (cytosol)
   Genes: S97_RS04105 or S97_RS04100 or S97_RS04110

2. Malate Dehydrogenase (MDH), EC 1.1.1.299, 1.1.1.37
   L-malate + NAD+ <=> H+ + NADH + Oxaloacetate  (cytosol)
   Genes: 1157344.3.243_38.peg or 1157344.3.623_38.peg

3. fumarate reductase (FRD7), EC 1.3.99.1
   Fumarate + Ubiquinol-8 => Ubiquinone-8 + Succinate  (cytosol)

4. succinate dehydrogenase (SUCD1), EC 1.3.5.2
   FAD + Succinate <=> FADH2 + Fumarate  (cytosol)
   Genes: S97_RS15965